Model Exported from COBRA Toolbox (hongzhonglu/yeast_GEM_multi_omics_analysis): Transport [c, m]
Organism: Saccharomyces cerevisiae S288C
108 reactions and 23 genes.

- 3-hexaprenyl-4,5-dihydroxybenzoic acid (s_0212) ⇌ 3-hexaprenyl-4,5-dihydroxybenzoic acid (s_0213) in the cytoplasm. 3-hexaprenyl-4,5-dihydroxybenzoate transport, no gene assigned.
- ADP (s_0394) + ATP (s_0437) ⇌ ADP (s_0397) + ATP (s_0434) in the cytoplasm. ADP/ATP transporter, encoded by PET9 [YBL030C] or AAC3 [YBR085W] or AAC1 [YMR056C].
- CoA (s_0529) → CoA (s_0532) in the cytoplasm. coenzyme A transport, encoded by LEU5 [YHR002W].
- (R)-lactate (s_0025) + H+ (s_0794) → (R)-lactate (s_0027) + H+ (s_0799) in the cytoplasm. D-lactate transport, no gene assigned.
- (R)-lactate (s_0025) + pyruvate (s_1401) ⇌ (R)-lactate (s_0027) + pyruvate (s_1399) in the cytoplasm. D-lactate/pyruvate antiport, no gene assigned.
- iron(2+) (s_0924) → iron(2+) (s_0926) in the cytoplasm. iron (II) transport, encoded by MRS3 [YJL133W] or MRS4 [YKR052C].
- isopentenyl diphosphate (s_0943) ⇌ isopentenyl diphosphate (s_0945) in the cytoplasm. isopentenyl diphosphate transport, no gene assigned.
- L-glutamate (s_0991) → L-glutamate (s_0993) in the cytoplasm. L-glutamate transport, encoded by AGC1 [YPR021C].
- (S)-malate (s_0066) + phosphate (s_1326) → (S)-malate (s_0068) + phosphate (s_1322) in the cytoplasm. malate transport, encoded by DIC1 [YLR348C].
- H+ (s_0794) + ornithine (s_1268) → H+ (s_0799) + ornithine (s_1266) in the cytoplasm. ornithine transport, encoded by ORT1 [YOR130C].
- pentaprenyl diphosphate (s_1311) ⇌ pentaprenyl diphosphate (s_1313) in the cytoplasm. pentaprenyl diphosphate transport, no gene assigned.
- H+ (s_0794) + phosphate (s_1322) → H+ (s_0799) + phosphate (s_1326) in the cytoplasm. phosphate transport, encoded by PIC2 [YER053C] or MIR1 [YJR077C].
- phosphate (s_1326) + succinate (s_1458) → phosphate (s_1322) + succinate (s_1460) in the cytoplasm. succinate transport, encoded by DIC1 [YLR348C].
- fumarate (s_0727) + succinate (s_1458) → fumarate (s_0725) + succinate (s_1460) in the cytoplasm. succinate-fumarate transport, encoded by SFC1 [YJR095W].
- 7-phospho-2-dehydro-3-deoxy-D-arabino-heptonic acid (s_0349) ⇌ 7-phospho-2-dehydro-3-deoxy-D-arabino-heptonic acid (s_0350) in the cytoplasm. 2-dehydro-3-deoxy-D-arabino-heptonate7-phohsphate transport, no gene assigned.
- 2-dehydropantoate (s_0149) ⇌ 2-dehydropantoate (s_0150) in the cytoplasm. 2-dehydropantoate transport, no gene assigned.
- 2-isopropylmalate (s_0162) ⇌ 2-isopropylmalate (s_0164) in the cytoplasm. 2-isopropylmalate transport, encoded by OAC1 [YKL120W].
- 2-methylbutanol (s_0169) ⇌ 2-methylbutanol (s_0171) in the cytoplasm. 2-methyl-1-butanol transport, no gene assigned.
- 2-methylbutanal (s_0166) ⇌ 2-methylbutanal (s_0168) in the cytoplasm. 2-methylbutanal transport, no gene assigned.
- isobutyraldehyde (s_0937) ⇌ isobutyraldehyde (s_0939) in the cytoplasm. 2-methylpropanal transport, no gene assigned.
- 2-oxobutanoate (s_0178) ⇌ 2-oxobutanoate (s_0179) in the cytoplasm. 2-oxobutanoate transporter, encoded by AQR1 [YNL065W] or JEN1 [YKL217W].
- 2-phenylethanol (s_0187) ⇌ 2-phenylethanol (s_0185) in the cytoplasm. 2-phenylethanol transport, no gene assigned.
- (2S)-2-isopropyl-3-oxosuccinate (s_0010) ⇌ (2S)-2-isopropyl-3-oxosuccinate (s_0011) in the cytoplasm. 3-carboxy-4-methyl-2-oxopentanoate transport, no gene assigned.
- (S)-3-methyl-2-oxopentanoate (s_0056) ⇌ (S)-3-methyl-2-oxopentanoate (s_0060) in the cytoplasm. 3-methyl-2-oxopentanoate transport, no gene assigned.
- 3-methylbutanal (s_0234) ⇌ 3-methylbutanal (s_0236) in the cytoplasm. 3-methylbutanal transport, no gene assigned. MetaNetX ID curated (PR #220)
- 3-hexaprenyl-4-hydroxybenzoic acid (s_0215) ⇌ 3-hexaprenyl-4-hydroxybenzoic acid (s_0216) in the cytoplasm. 3-octaprenyl-4-hydroxybenzoate transport, no gene assigned.
- 4-aminobenzoate (s_0271) ⇌ 4-aminobenzoate (s_0273) in the cytoplasm. 4-aminobenzoate transport, no gene assigned.
- 4-aminobutanal (s_0274) ⇌ 4-aminobutanal (s_0275) in the cytoplasm. 4-aminobutanal transport, no gene assigned.
- gamma-aminobutyrate (s_0734) ⇌ gamma-aminobutyrate (s_0738) in the cytoplasm. 4-aminobutyrate transport, no gene assigned.
- 4-hydroxy-2-oxoglutarate (s_0282) ⇌ 4-hydroxy-2-oxoglutarate (s_0283) in the cytoplasm. 4-hydroxy-2-oxoglutarate transport, no gene assigned.
- 4-hydroxybenzoate (s_0286) ⇌ 4-hydroxybenzoate (s_0287) in the cytoplasm. 4-hydroxybenzoate transport, no gene assigned.
- 5-aminolevulinate (s_0315) ⇌ 5-aminolevulinate (s_0317) in the cytoplasm. 5-aminolevulinate transport, no gene assigned.
- acetaldehyde (s_0361) ⇌ acetaldehyde (s_0359) in the cytoplasm. acetaldehyde transport, no gene assigned.
- adenine (s_0383) ⇌ adenine (s_0385) in the cytoplasm. adenine transport, no gene assigned.
- adenosine 3',5'-bismonophosphate (s_0390) ⇌ adenosine 3',5'-bismonophosphate (s_0392) in the cytoplasm. adenosine 3',5'-bisphosphate transport, encoded by MRX21 [YPR011C].
- H+ (s_0794) + L-arginine (s_0965) → H+ (s_0799) + L-arginine (s_0967) in the cytoplasm. arginine transport, encoded by RTC2 [YBR147W].
- L-asparagine (s_0969) → L-asparagine (s_0971) in the cytoplasm. asparagine transport, encoded by GNP1 [YDR508C].
- CO2 (s_0456) ⇌ CO2 (s_0460) in the cytoplasm. CO2 transport, no gene assigned.
- D-erythrose 4-phosphate (s_0551) ⇌ D-erythrose 4-phosphate (s_0552) in the cytoplasm. D-erythrose 4-phosphate transport, no gene assigned.
- 7,8-dihydroneopterin (s_0343) ⇌ 7,8-dihydroneopterin (s_0344) in the cytoplasm. dhnpt transport, no gene assigned.
- dihydrofolic acid (s_0625) ⇌ dihydrofolic acid (s_0626) in the cytoplasm. dihydrofolate transport, no gene assigned.
- 7,8-dihydropteroate (s_0347) ⇌ 7,8-dihydropteroate (s_0348) in the cytoplasm. dihydropteroate transport, no gene assigned. MetaNetX ID curated (PR #220)
- dihydroxyacetone phosphate (s_0632) ⇌ dihydroxyacetone phosphate (s_0629) in the cytoplasm. dihydroxyacetone phosphate transport, no gene assigned.
- ethanol (s_0680) ⇌ ethanol (s_0682) in the cytoplasm. ethanol transport, mitochondrial, no gene assigned.
- farnesyl diphosphate (s_0190) ⇌ farnesyl diphosphate (s_0191) in the cytoplasm. farnesyl diphosphate transport, no gene assigned.
- formate (s_0724) → formate (s_0722) in the cytoplasm. formate transport, no gene assigned.
- glycerol 3-phosphate (s_0767) ⇌ glycerol 3-phosphate (s_0770) in the cytoplasm. glycerol-3-phosphate shuttle, no gene assigned.
- L-glycine (s_1003) ⇌ L-glycine (s_1005) in the cytoplasm. glycine transport, encoded by YMC1 [YPR058W].
- glycolaldehyde (s_0775) ⇌ glycolaldehyde (s_0777) in the cytoplasm. glycoaldehyde transport, no gene assigned.
- guanine (s_0787) ⇌ guanine (s_0789) in the cytoplasm. guanine transport, no gene assigned.
- guanosine (s_0790) → guanosine (s_0792) in the cytoplasm. guanosine transport, no gene assigned.
- L-histidine (s_1006) → L-histidine (s_1008) in the cytoplasm. L-histidine transport, mitochondrial, encoded by RTC2 [YBR147W].
- 3-hydroxy-3-methylglutaryl-CoA (s_0218) ⇌ 3-hydroxy-3-methylglutaryl-CoA (s_0221) in the cytoplasm. hydroxymethylglutaryl-CoA transport, no gene assigned.
- indol-3-ylacetaldehyde (s_0850) ⇌ indol-3-ylacetaldehyde (s_0852) in the cytoplasm. indole-3-acetaldehyde transport, no gene assigned.
- indole-3-acetate (s_0853) ⇌ indole-3-acetate (s_0854) in the cytoplasm. indole-3-acetate transport, no gene assigned.
- isoamylol (s_0929) ⇌ isoamylol (s_0931) in the cytoplasm. isoamyl alcohol transport, no gene assigned.
- isobutanol (s_0932) ⇌ isobutanol (s_0934) in the cytoplasm. isobutyl alcohol transport, no gene assigned.
- L-alanine (s_0957) → L-alanine (s_0955) in the cytoplasm. L-alanine transport, no gene assigned.
- erythro-4-hydroxy-L-glutamic acid (s_0677) ⇌ erythro-4-hydroxy-L-glutamic acid (s_0678) in the cytoplasm. L-erythro-4-hydroxyglutamate transport, no gene assigned.
- L-isoleucine (s_1018) → L-isoleucine (s_1016) in the cytoplasm. L-isoleucine transport, no gene assigned.
- L-proline (s_1035) ⇌ L-proline (s_1037) in the cytoplasm. L-proline transport, no gene assigned.
- L-lysine (s_1025) → L-lysine (s_1027) in the cytoplasm. lysine transport, encoded by RTC2 [YBR147W].
- L-methionine (s_1031) → L-methionine (s_1029) in the cytoplasm. methionine transport, encoded by GNP1 [YDR508C].
- ammonium (s_0419) ⇌ ammonium (s_0421) in the cytoplasm. NH3 transport, no gene assigned.
- oxygen (s_1275) ⇌ oxygen (s_1278) in the cytoplasm. O2 transport, no gene assigned.
- pantetheine 4'-phosphate (s_1307) ⇌ pantetheine 4'-phosphate (s_1308) in the cytoplasm. panthetheine 4'-phosphate transport, no gene assigned.
- phenylacetaldehyde (s_1318) ⇌ phenylacetaldehyde (s_1320) in the cytoplasm. phenylacetaldehyde transport, no gene assigned.
- L-phenylalanine (s_1032) → L-phenylalanine (s_1034) in the cytoplasm. phenylalanine transport, no gene assigned.
- protoporphyrinogen (s_1384) ⇌ protoporphyrinogen (s_1385) in the cytoplasm. protoporphyrinogen IX transport, no gene assigned.
- PRPP (s_1386) ⇌ PRPP (s_1387) in the cytoplasm. PRPP transport, no gene assigned.
- diphosphate (s_0633) ⇌ diphosphate (s_0636) in the cytoplasm. pyrophosphate transport, no gene assigned.
- quinolinate (s_1403) ⇌ quinolinate (s_1404) in the cytoplasm. quinolinate transport, no gene assigned.
- riboflavin (s_1405) → riboflavin (s_1407) in the cytoplasm. riboflavin transport, no gene assigned.
- S-adenosyl-L-homocysteine (s_1413) ⇌ S-adenosyl-L-homocysteine (s_1415) in the cytoplasm. S-adenosyl-L-homocysteine transport, no gene assigned.
- L-serine (s_1039) ⇌ L-serine (s_1042) in the cytoplasm. serine transport, encoded by GNP1 [YDR508C].
- L-threonine (s_1045) → L-threonine (s_1047) in the cytoplasm. threonine transport, encoded by GNP1 [YDR508C].
- L-tryptophan (s_1048) → L-tryptophan (s_1050) in the cytoplasm. tryptophan transport, no gene assigned.
- tryptophol (s_1529) ⇌ tryptophol (s_1531) in the cytoplasm. tryptophol transport, no gene assigned.
- L-tyrosine (s_1051) → L-tyrosine (s_1053) in the cytoplasm. tyrosine transport, no gene assigned.
- L-valine (s_1056) ⇌ L-valine (s_1058) in the cytoplasm. valine transport, no gene assigned.
- H2O (s_0803) ⇌ H2O (s_0807) in the cytoplasm. water diffusion, no gene assigned.
- H+ (s_0794) → H+ (s_0799) in the cytoplasm. proton leak, no gene assigned.
- heme a (s_0811) ⇌ heme a (s_3714) in the cytoplasm. heme a transport, no gene assigned.
- N-acetyl-L-glutamate (s_4173) ⇌ N-acetyl-L-glutamate (s_1192) in the cytoplasm. N-acetyl-L-glutamate transport, no gene assigned. added after the Biolog update (PR #149); N-acetyl-L-glutamate_N Source
- H+ (s_0794) + nicotinate (s_1219) ⇌ H+ (s_0799) + nicotinate (s_1221) in the cytoplasm. nicotinate transport, no gene assigned.
- ATP + H2O + propionyl-CoA → ADP + H+ + phosphate + propionyl-CoA in the cytoplasm. propionyl-CoA transport, no gene assigned. added after Gapfilling (PR #185); unknown transporter
- oleate (s_1260) ⇌ oleate (s_3677) in the cytoplasm. oleate transport, no gene assigned.
- L-glutamine (s_0999) ⇌ L-glutamine (s_3755) in the cytoplasm. L-glutamine transport, no gene assigned.
- O-acetyl-L-serine (s_1234) ⇌ O-acetyl-L-serine (s_3905) in the cytoplasm. O-acetyl-L-serine transport, no gene assigned.
- hydrogen sulfide (s_0841) ⇌ hydrogen sulfide (s_3906) in the cytoplasm. hydrogen sulfide transport, no gene assigned.
- H+ (s_0794) + L-cysteinylglycine (s_0983) ⇌ H+ (s_0799) + L-cysteinylglycine (s_3925) in the cytoplasm. L-cysteinylglycine transport, no gene assigned.
- thiosulfate (s_4113) ⇌ thiosulfate (s_4010) in the cytoplasm. thiosulfate transport, no gene assigned.
- sulphite (s_1469) ⇌ sulphite (s_4011) in the cytoplasm. sulphite transport, no gene assigned.
- ethyl hexanoate (s_4212) ⇌ ethyl hexanoate (s_4221) in the cytoplasm. ethyl hexanoate transport, mitochondrial, no gene assigned. added for FA ester pathways (PR #190)
- ethyl octanoate (s_4214) ⇌ ethyl octanoate (s_4222) in the cytoplasm. ethyl octanoate transport, mitochondrial, no gene assigned. added for FA ester pathways (PR #190)
- ethyl butanoate (s_4216) ⇌ ethyl butanoate (s_4223) in the cytoplasm. ethyl butanoate transport, mitochondrial, no gene assigned. added for FA ester pathways (PR #190)
- hexyl acetate (s_4218) → hexyl acetate (s_4224) in the cytoplasm. hexyl acetate transport, mitochondrial, no gene assigned. added for FA ester pathways (PR #190)
- ethyl decanoate (s_4220) → ethyl decanoate (s_4225) in the cytoplasm. ethyl decanoate transport, mitochondrial, no gene assigned. added for FA ester pathways (PR #190)
- ethyl acetate (s_4231) → ethyl acetate (s_0685) in the cytoplasm. ethyl acetate transport, mitochondrial, no gene assigned. added for FA ester pathways (PR #190)
- propanol (s_4235) ⇌ propanol (s_4233) in the cytoplasm. 1-propyl alcohol transport, mitochondrial, no gene assigned. added for FA ester pathways (PR #190)
- methionol (s_4241) ⇌ methionol (s_4239) in the cytoplasm. methionol transport, mitochondrial, no gene assigned. added for FA ester pathways (PR #190)
- tyrosol (s_4247) ⇌ tyrosol (s_4245) in the cytoplasm. tyrosol transport, mitochondrial, no gene assigned. added for FA ester pathways (PR #190)
- ethyl propionate (s_4253) ⇌ ethyl propionate (s_4261) in the cytoplasm. ethyl propionate transport, mitochondrial, no gene assigned. added for FA ester pathways (PR #190)
- H+ (s_0794) + polyphosphate (s_4018) ⇌ H+ (s_0799) + polyphosphate (s_4291) in the cytoplasm. polyphosphate transport, c-m, no gene assigned. Volatile esters and polyphosphate curation (PR #337)
- 2-oxoadipic acid (s_0177) + 2-oxoglutarate (s_0180) ⇌ 2-oxoadipic acid (s_0176) + 2-oxoglutarate (s_0182) in the cytoplasm. 2-oxoadipate and 2-oxoglutarate transport, encoded by ODC2 [YOR222W] or ODC1 [YPL134C].
- 2-oxoglutarate (s_0180) + citrate (s_0524) ⇌ 2-oxoglutarate (s_0182) + citrate (s_0522) in the cytoplasm. AKG transporter, mitochonrial, encoded by YHM2 [YMR241W].
- (S)-malate (s_0066) + 2-oxoglutarate (s_0182) → (S)-malate (s_0068) + 2-oxoglutarate (s_0180) in the cytoplasm. oxoglutarate/malate exchange, encoded by ODC2 [YOR222W] or ODC1 [YPL134C].
- citrate (s_0522) + phosphoenolpyruvate (s_1361) ⇌ citrate (s_0524) + phosphoenolpyruvate (s_1360) in the cytoplasm. citrate transport, encoded by CTP1 [YBR291C].